One subsystem of AGORA2 Moraxella catarrhalis BC8, a genome-scale metabolic model of Moraxella catarrhalis BC8, version 2.01: 108 reactions and 115 genes.
Reactions are grouped by the subsystem they have in other AGORA2 strains.

1. Demand for ATP, Cytosolic
   ATP + H2O => ADP + H+ + phosphate  (cytoplasm)
   MetaNetX MNXR892

2. DNA replication
   => DNA replication  (cytoplasm)
   Genes: E9U_RS04720 and unknown gene and E9U_RS00105 and (WP_003656825.1 or E9U_RS01220) and E9U_RS03430 and E9U_RS04000 and E9U_RS01985 and unknown gene and (E9U_RS04550 or WP_003671271.1) and E9U_RS03425 and unknown gene and E9U_RS03555 and (WP_003671268.1 or E9U_RS04535) and E9U_RS08885 and E9U_RS04980 and (E9U_RS01130 or WP_003657116.1) and unknown gene and E9U_RS02505 and (dnaA [WP_003662231.1] or E9U_RS01990 or E9U_RS06320) and E9U_RS01100 and (WP_003670809.1 or E9U_RS01975) and E9U_RS08270 and unknown gene

3. Protein biosynthesis
   => Protein biosynthesis  (cytoplasm)
   Genes: E9U_RS00885 and E9U_RS00750 and E9U_RS06935 and E9U_RS00665 and E9U_RS06305 and E9U_RS00740 and E9U_RS05175 and E9U_RS00115 and E9U_RS00605 and E9U_RS00675 and E9U_RS06350 and E9U_RS07545 and E9U_RS06120 and E9U_RS01390 and E9U_RS04035 and E9U_RS00745 and E9U_RS04715 and E9U_RS02135 and E9U_RS00645 and E9U_RS00700 and E9U_RS00670 and E9U_RS03420 and E9U_RS01350 and E9U_RS02500 and E9U_RS00655 and unknown gene and E9U_RS00940 and E9U_RS00770 and E9U_RS00200 and E9U_RS02590 and E9U_RS08600 and E9U_RS04525 and E9U_RS02175 and E9U_RS00205 and E9U_RS06385 and E9U_RS00660 and E9U_RS02580 and E9U_RS07750 and (WP_003662249.1 or E9U_RS02035) and E9U_RS05190 and unknown gene and E9U_RS06355 and E9U_RS00690 and E9U_RS03960 and E9U_RS08940 and E9U_RS00775 and E9U_RS06115 and E9U_RS00755 and E9U_RS01995 and E9U_RS00945 and E9U_RS00625 and E9U_RS00695 and E9U_RS00725 and E9U_RS06310 and E9U_RS00635 and E9U_RS02585 and E9U_RS00715 and E9U_RS07540 and E9U_RS05855 and E9U_RS00640 and E9U_RS00210 and E9U_RS02295 and E9U_RS00785 and E9U_RS01385 and E9U_RS00705 and E9U_RS00735 and E9U_RS07745 and E9U_RS05760 and E9U_RS08695 and E9U_RS01355 and E9U_RS00710 and E9U_RS00685 and E9U_RS00680 and E9U_RS01340 and E9U_RS00720 and E9U_RS00730 and E9U_RS00830

4. RNA transcription
   => RNA transcription  (cytoplasm)
   Genes: unknown gene and (DQN50_RS02155 [WP_003659089.1] or E9U_RS05480) and E9U_RS02575 and E9U_RS02570 and E9U_RS04835 and E9U_RS05185 and unknown gene and (E9U_RS01205 or WP_003657146.1) and (rpoD [WP_003656671.1] or E9U_RS06725) and WP_003667384.1 and E9U_RS00630 and E9U_RS03310 and E9U_RS08660

Boundary reactions, cytoplasm, leaves the system: 4-Hydroxy-benzyl alcohol; 5-deoxyribose; S-Adenosyl-4-methylthio-2-oxobutanoate; Sodium; Biotin; 5-Deoxyadenosine; [ThiS protein].

Boundary reactions, extracellular, both ways: meso-2,6-Diaminoheptanedioate; 7-Aminoclonazepam; chenodeoxycholate; Acetate; 2-Oxoglutarate; L-alanine; L-alanyl-L-aspartate; L-alanyl-L-glutamine; L-alanyl-L-glutamate; L-alanylglycine; L-alanyl-L-histidine; L-alanyl-L-leucine; L-alanyl-L-threonine; 7-Amino Nitrozepam; L-arginine; Arsenobetaine; calcium(2+); Cadmium; L-cysteinylglycine; Chloramphenicol; Cholate; Chloride; Carbon dioxide; Co2+; Cu2+; Clonazepam; deoxycholic acid; glycochenodeoxycholate; Fe2+; Fe3+; Folate; glycocholate; L-glutamate; Glycine; Glycyl-L-asparagine; Glycyl-L-aspartate; glycine betaine; Glycerol; Gly-Cys; Glycyl-L-glutamine; Glycyl-L-glutamate; Glycylleucine; Glycyl-L-methionine; Glycylphenylalanine; Glycylproline; Glycyl-L-tyrosine; proton; Water; Hg2+; L-histidine; potassium; L-lactate; L-malate; D-Methionine; L-methionine; L-methionyl-L-alanine; L-methionine-R-sulfoxide; L-Methionine Sulfoxide; magnesium; Mn2+; Menaquinone 8; Nitrous oxide; Sodium; Nicotinate; Nitrosochloramphenicol; Ammonium; NMN; Nitric oxide; Nitrite; Nitrate; Nitrazepam, Benzalin, Neozepam; O2; oxalate(2-); Lead; Protoheme; hydrogenphosphate; Pimelate; (R)-Pantothenate; L-proline; Putrescine; Riboflavin; L-serine; sulfate; Spermidine; Succinate; Taurine; taurocholate; taurochenodeoxycholate; Taurodeoxycholic acid; Thiamin; thiosulfate(2-); uracil; Zinc.

Boundary reactions, cytoplasm, both ways: Produced biomass; Peptidoglycan polymer (n-1 subunits); Sulfur; Thiocarboxy-[ThiS protein].

Genes: E9U_RS04720, E9U_RS00105, WP_003656825.1, E9U_RS01220, E9U_RS03430, E9U_RS04000, E9U_RS01985, E9U_RS04550, WP_003671271.1, E9U_RS03425, E9U_RS03555, WP_003671268.1, E9U_RS04535, E9U_RS08885, E9U_RS04980, E9U_RS01130, WP_003657116.1, E9U_RS02505, dnaA, E9U_RS01990, E9U_RS06320, E9U_RS01100, WP_003670809.1, E9U_RS01975, E9U_RS08270, E9U_RS00885, E9U_RS00750, E9U_RS06935, E9U_RS00665, E9U_RS06305, E9U_RS00740, E9U_RS05175, E9U_RS00115, E9U_RS00605, E9U_RS00675, E9U_RS06350, E9U_RS07545, E9U_RS06120, E9U_RS01390, E9U_RS04035, E9U_RS00745, E9U_RS04715, E9U_RS02135, E9U_RS00645, E9U_RS00700, E9U_RS00670, E9U_RS03420, E9U_RS01350, E9U_RS02500, E9U_RS00655, E9U_RS00940, E9U_RS00770, E9U_RS00200, E9U_RS02590, E9U_RS08600, E9U_RS04525, E9U_RS02175, E9U_RS00205, E9U_RS06385, E9U_RS00660, E9U_RS02580, E9U_RS07750, WP_003662249.1, E9U_RS02035, E9U_RS05190, E9U_RS06355, E9U_RS00690, E9U_RS03960, E9U_RS08940, E9U_RS00775, E9U_RS06115, E9U_RS00755, E9U_RS01995, E9U_RS00945, E9U_RS00625, E9U_RS00695, E9U_RS00725, E9U_RS06310, E9U_RS00635, E9U_RS02585, E9U_RS00715, E9U_RS07540, E9U_RS05855, E9U_RS00640, E9U_RS00210, E9U_RS02295, E9U_RS00785, E9U_RS01385, E9U_RS00705, E9U_RS00735, E9U_RS07745, E9U_RS05760, E9U_RS08695, E9U_RS01355, E9U_RS00710, E9U_RS00685, E9U_RS00680, E9U_RS01340, E9U_RS00720, E9U_RS00730, E9U_RS00830, DQN50_RS02155, E9U_RS05480, E9U_RS02575, E9U_RS02570, E9U_RS04835, E9U_RS05185, E9U_RS01205, WP_003657146.1, rpoD, E9U_RS06725, WP_003667384.1, E9U_RS00630, E9U_RS03310, E9U_RS08660

Subsystem: Exchange/demand reaction